The Consensus Genome-Scale Metabolic Model of Yeast (hongzhonglu/digital_cell_course): Sulfur metabolism
Organism: Saccharomyces cerevisiae S288C
18 reactions and 46 genes.

1. ATP adenylyltransferase (r_0223), EC 2.7.7.5, 2.7.7.53
   ADP + GTP + H+ -> P1-(5'-adenosyl),P4-(5'-guanosyl) tetraphosphate + phosphate  (cytoplasm)
   Genes: APA1

2. ATP adenylyltransferase (r_0224), EC 2.7.7.5, 2.7.7.53
   GDP + GTP + H+ -> P(1),P(4)-bis(5'-guanosyl) tetraphosphate + phosphate  (cytoplasm)
   Genes: APA1

3. O-acetylhomoserine (thiol)-lyase (r_0812), EC 2.5.1.47, 2.5.1.49
   methanethiol + O-acetyl-L-homoserine -> acetate + H+ + L-methionine  (cytoplasm)
   Genes: MET17
   Evidence: PMID 15042590

4. sulfate adenylyltransferase (r_1025), EC 2.7.7.4
   ATP + H+ + sulphate -> 5'-adenylyl sulfate + diphosphate  (cytoplasm)
   Genes: MET3
   Evidence: PMID 197388

5. adenylyl-sulfate kinase (r_0154), EC 2.7.1.25
   5'-adenylyl sulfate + ATP -> 3'-phospho-5'-adenylyl sulfate + ADP + H+  (cytoplasm)
   Genes: MET14
   Evidence: PMID 1654509

6. phosphoadenylyl-sulfate reductase (thioredoxin) (r_0883), EC 1.8.4.8
   3'-phospho-5'-adenylyl sulfate + TRX1 -> adenosine 3',5'-bismonophosphate + 2 H+ + sulphite + TRX1 disulphide  (cytoplasm)
   Genes: (TRX2 and MET16) or (TRX1 and MET16)
   Evidence: PMID 2203779

7. 3',5'-bisphosphate nucleotidase (r_0032), EC 3.1.3.7
   adenosine 3',5'-bismonophosphate + H2O -> AMP + phosphate  (cytoplasm)
   Genes: MET22
   Evidence: PMID 7809627

8. sulfite reductase (NADPH2) (r_1027), EC 1.8.1.2
   5 H+ + 3 NADPH + sulphite -> 3 H2O + hydrogen sulfide + 3 NADP(+)  (cytoplasm)
   Genes: MET10 and MET5

9. cysteine synthase (r_0312), EC 2.5.1.47, 2.5.1.49
   hydrogen sulfide + O-acetyl-L-serine -> acetate + H+ + L-cysteine  (cytoplasm)
   Genes: MET17
   Evidence: PMID 21623372, 7765825

10. cystathionine gamma-synthase (r_0311), EC 2.5.1.48
   L-cysteine + O-acetyl-L-homoserine -> acetate + H+ + L-cystathionine  (cytoplasm)
   Genes: STR2
   Evidence: PMID 10821189

11. O-acetylhomoserine (thiol)-lyase (r_0813), EC 2.5.1.47, 2.5.1.49
   hydrogen sulfide + O-acetyl-L-homoserine -> acetate + H+ + L-homocysteine  (cytoplasm)
   Genes: MET17
   Evidence: PMID 15042590

12. sulfate adenylyltransferase (ADP) (r_1026), EC 2.7.7.5, 2.7.7.53
   ADP + H+ + sulphate -> 5'-adenylyl sulfate + phosphate  (cytoplasm)
   Genes: APA1
   Evidence: PMID 2556364

13. (R)-lactate:ferricytochrome-c 2-oxidoreductase (r_0001), EC 1.1.2.4, 1.1.99.-
   (R)-lactate [cytoplasm] + 2 ferricytochrome c [mitochondrion] -> 2 ferrocytochrome c [mitochondrion] + pyruvate [cytoplasm]
   Genes: (DLD1 and CYC7) or (DLD1 and CYC1) or (CYC7 and DLD3) or (DLD3 and CYC1)

14. ferrocytochrome-c:hydrogen-peroxide oxidoreductase (r_0437), EC 1.11.1.5
   2 ferrocytochrome c + hydrogen peroxide -> 2 ferricytochrome c + 2 H2O  (mitochondrion)
   Genes: (CYC7 and CCP1) or (CYC1 and CCP1)

15. (R)-lactate:ferricytochrome-c 2-oxidoreductase (r_0002), EC 1.1.2.4, 1.1.99.-
   (R)-lactate + 2 ferricytochrome c -> 2 ferrocytochrome c + pyruvate  (mitochondrion)
   Genes: (DLD2 and CYC7) or (DLD2 and CYC1)

16. ferrocytochrome-c:oxygen oxidoreductase (r_0438), EC 1.9.3.1
   ferrocytochrome c [mitochondrion] + 1.266 H+ [mitochondrion] + 0.25 oxygen [mitochondrion] -> ferricytochrome c [mitochondrion] + 0.633 H+ [cytoplasm] + 0.5 H2O [mitochondrion]
   Genes: (COX1 and COX2 and COX3 and COX9 and CYC7 and COX4 and COX13 and COX6 and COX5B and COX12 and COX8 and COX7) or (COX1 and COX2 and COX3 and COX9 and CYC7 and COX4 and COX13 and COX6 and COX12 and COX8 and COX7 and COX5A) or (COX1 and COX2 and COX3 and COX9 and COX4 and COX13 and COX6 and COX5B and CYC1 and COX12 and COX8 and COX7) or (COX1 and COX2 and COX3 and COX9 and COX4 and COX13 and COX6 and CYC1 and COX12 and COX8 and COX7 and COX5A) or (COX1 and COX2 and COX3 and COX9 and COX23 and COX20 and COX18 and COX16 and COX11 and COX19)
   Evidence: PMID 21964735

17. (S)-lactate:ferricytochrome-c 2-oxidoreductase (r_0004), EC 1.1.2.3
   (S)-lactate [cytoplasm] + 2 ferricytochrome c [mitochondrion] -> 2 ferrocytochrome c [mitochondrion] + pyruvate [cytoplasm]
   Genes: (CYC7 and CYB2) or (CYC1 and CYB2)

18. ubiquinol:ferricytochrome c reductase (r_0439), EC 1.10.2.2
   2 ferricytochrome c [mitochondrion] + 1.266 H+ [mitochondrion] + ubiquinol-6 [mitochondrion] -> 2 ferrocytochrome c [mitochondrion] + 2.532 H+ [cytoplasm] + ubiquinone-6 [mitochondrion]
   Genes: (COB and COR1 and QCR7 and RIP1 and CYC7 and QCR6 and QCR9 and QCR10 and QCR8 and CYT1 and QCR2) or (COB and COR1 and QCR7 and RIP1 and QCR6 and QCR9 and QCR10 and QCR8 and CYC1 and CYT1 and QCR2)

Genes: DLD1, CYC7, CYC1, DLD3, DLD2, CYB2, MET22, MET14, APA1, STR2, MET17, CCP1, COX1, COX2, COX3, COX9, COX4, COX13, COX6, COX5B, COX12, COX8, COX7, COX5A, COX23, COX20, COX18, COX16, COX11, COX19, COB, COR1, QCR7, RIP1, QCR6, QCR9, QCR10, QCR8, CYT1, QCR2, TRX2, MET16, TRX1, MET3, MET10, MET5